One subsystem of OptFlux repository model iAF1260, a genome-scale metabolic model of Escherichia coli str. K-12 substr. MG1655: 10 reactions and 9 genes.

- ATP + alpha D Ribose 5 phosphate <-> AMP + H + 5 Phospho alpha D ribose 1 diphosphate in the cytosol. phosphoribosylpyrophosphate synthetase (EC 2.7.6.1), encoded by prs [b1207].
- ATP + 5 Phospho alpha D ribose 1 diphosphate -> Diphosphate + 1 5 Phosphoribosyl ATP in the cytosol. ATP phosphoribosyltransferase (EC 2.4.2.17), encoded by hisG [b2019].
- H2O + 1 5 Phosphoribosyl ATP -> H + Diphosphate + 1 5 Phosphoribosyl AMP in the cytosol. phosphoribosyl ATP pyrophosphatase (EC 3.6.1.31), encoded by hisI [b2026].
- H2O + 1 5 Phosphoribosyl AMP -> 1 5 Phosphoribosyl 5 5 phosphoribosylamino methylideneaminoimidazole 4 carboxamide in the cytosol. phosphoribosyl AMP cyclohydrolase (EC 3.5.4.19), encoded by hisI [b2026].
- 1 5 Phosphoribosyl 5 5 phosphoribosylamino methylideneaminoimidazole 4 carboxamide <-> 5 5 phospho 1 deoxyribulos 1 ylamino methylideneamino 1 5 phosphoribosyl imidazole 4 carboxamide in the cytosol. 1 5 phosphoribosyl 5 5 phosphoribosylamino methylideneamino imidazole 4 carboxamide isomerase (EC 5.3.1.16), encoded by hisA [b2024].
- L Glutamine + 5 5 phospho 1 deoxyribulos 1 ylamino methylideneamino 1 5 phosphoribosyl imidazole 4 carboxamide -> 5 Amino 1 5 Phospho D ribosyl imidazole 4 carboxamide + D erythro 1 Imidazol 4 yl glycerol 3 phosphate + L Glutamate + H in the cytosol. Imidazole glycerol 3 phosphate synthase (EC 2.4.2.-, 4.1.3.-, 4.3.2.), encoded by hisH [b2023] and hisF [b2025].
- D erythro 1 Imidazol 4 yl glycerol 3 phosphate -> H2O + 3 Imidazol 4 yl 2 oxopropyl phosphate in the cytosol. imidazoleglycerol phosphate dehydratase (EC 4.2.1.19), encoded by hisB [b2022].
- L Glutamate + 3 Imidazol 4 yl 2 oxopropyl phosphate -> 2 Oxoglutarate + L Histidinol phosphate in the cytosol. histidinol phosphate transaminase (EC 2.6.1.9), encoded by hisC [b2021].
- H2O + L Histidinol phosphate -> L Histidinol + Phosphate in the cytosol. histidinol phosphatase (EC 3.1.3.15), encoded by hisB [b2022].
- H2O + L Histidinol + 2 Nicotinamide adenine dinucleotide -> 3 H + L Histidine + 2 Nicotinamide adenine dinucleotide reduced in the cytosol. histidinol dehydrogenase (EC 1.1.1.23), encoded by hisD [b2020].

Subsystem: Histidine Metabolism